One subsystem of Lactobacillus parabuchneri strain FAM23168 (Tjmoutinho/Lactobacillus), a genome-scale metabolic model of Lentilactobacillus parabuchneri: 18 reactions and 28 genes.
The model file names no subsystems; reactions are grouped by the subsystem or pathway that their identifiers have in BiGG, VMH, KEGG or MetaCyc, so a group may be only a fragment of its pathway.

reaction | equation | compartment | EC | gene rule | PMID
ATP:L-aspartate 4-phosphotransferase | ATP + L-Aspartate <-> ADP + 4-Phospho-L-aspartate | cytosol | 2.7.2.4 | (152331_._22_._peg_._1242 or 152331_._22_._peg_._978) or 152331_._22_._peg_._1475 | -
L-Aspartate-4-semialdehyde:NADP+ oxidoreductase (phosphorylating) | NADPH + H+ + 4-Phospho-L-aspartate -> NADP + Phosphate + L-Aspartate4-semialdehyde | cytosol | 1.2.1.11 | 152331_._22_._peg_._1250 or 152331_._22_._peg_._1250 | -
L-Homoserine:NAD+ oxidoreductase | NAD + L-Homoserine <-> NADH + H+ + L-Aspartate4-semialdehyde | cytosol | 1.1.1.3 | 152331_._22_._peg_._977 or 152331_._22_._peg_._977 | -
L-Homoserine:NADP+ oxidoreductase | NADP + L-Homoserine <-> NADPH + H+ + L-Aspartate4-semialdehyde | cytosol | 1.1.1.3 | 152331_._22_._peg_._977 or 152331_._22_._peg_._977 | -
ATP:(R)-glycerate 3-phosphotransferase | ATP + Glycerate <-> ADP + H+ + 3-Phosphoglycerate | cytosol | 2.7.1.31 | 152331_._22_._peg_._918 | -
3-Phospho-D-glycerate:NAD+ 2-oxidoreductase | NAD + 3-Phosphoglycerate <-> NADH + H+ + 3-Phosphonooxypyruvate | cytosol | 1.1.1.95 | 152331_._22_._peg_._1127 or 152331_._22_._peg_._1634 or 152331_._22_._peg_._1785 or 152331_._22_._peg_._205 or 152331_._22_._peg_._2348 or 152331_._22_._peg_._603 or 152331_._22_._peg_._871 | -
3-Phosphoserine:2-oxoglutarate aminotransferase | 2-Oxoglutarate + phosphoserine <-> L-Glutamate + 3-Phosphonooxypyruvate | cytosol | 2.6.1.52 | 152331_._22_._peg_._602 | -
D-Glycerate:NADP+ 2-oxidoreductase | NADP + Glycerate <-> NADPH + H+ + Hydroxypyruvate | cytosol | 1.1.1.79, 1.1.1.81 | 152331_._22_._peg_._679 or 152331_._22_._peg_._679 | -
D-Glycerate:NAD+ 2-oxidoreductase | NAD + Glycerate <-> NADH + H+ + Hydroxypyruvate | cytosol | 1.1.1.26, 1.1.1.29, 1.1.1.81 | 152331_._22_._peg_._679 or 152331_._22_._peg_._679 or 152331_._22_._peg_._679 | -
ATP:L-homoserine O-phosphotransferase | ATP + L-Homoserine <-> ADP + H+ + O-Phospho-L-homoserine | cytosol | 2.7.1.39 | 152331_._22_._peg_._1753 or 152331_._22_._peg_._975 | -
O-phospho-L-homoserine phosphate-lyase (adding water;L-threonine-forming) | H2O + O-Phospho-L-homoserine -> Phosphate + L-Threonine | cytosol | 4.2.3.1, 4.2.99.2 | 152331_._22_._peg_._976 | -
rxn12191 | NADP + Choline <-> NADPH + H+ + Betaine aldehyde | cytosol | 1.1.1.-, 1.1.1.1 | 152331_._22_._peg_._1447 or 152331_._22_._peg_._1843 or 152331_._22_._peg_._19 or 152331_._22_._peg_._1972 or 152331_._22_._peg_._2347 | -
choline dehydrogenase | NAD + Choline <-> NADH + H+ + Betaine aldehyde | cytosol | 1.1.1.1 | 152331_._22_._peg_._1447 or 152331_._22_._peg_._1843 or 152331_._22_._peg_._19 or 152331_._22_._peg_._1972 or 152331_._22_._peg_._2347 | -
D-serine ammonia-lyase | D-Serine -> NH3 + Pyruvate | cytosol | 4.3.1.18 | 152331_._22_._peg_._1022 | -
S-Adenosyl-L-methionine:glycine N-methyltransferase | S-Adenosyl-homocysteine + H+ + Sarcosine -> S-Adenosyl-L-methionine + Glycine | cytosol | 2.1.1.156, 2.1.1.162, 2.1.1.20 | - | -
5,10-Methylenetetrahydrofolate:glycine hydroxymethyltransferase | H2O + Glycine + 5-10-Methylenetetrahydrofolate <-> L-Serine + Tetrahydrofolate | cytosol | 2.1.2.1 | 152331_._22_._peg_._2301 | -
L-serine hydro-lyase [adding 1-C-(indol-3-yl)glycerol 3-phosphate; L-tryptophan and glyceraldehyde-3-phosphate-forming] | L-Serine + Indoleglycerol phosphate -> H2O + L-Tryptophan + Glyceraldehyde3-phosphate | cytosol | 4.2.1.20 | 152331_._22_._peg_._1068 and 152331_._22_._peg_._1069 | -
S-aminomethyldihydrolipoylprotein:(6S)-tetrahydrofolate aminomethyltransferase (ammonia-forming) | Tetrahydrofolate + S-Aminomethyldihydrolipoylprotein -> NH3 + 5-10-Methylenetetrahydrofolate + Dihydrolipolprotein | cytosol | 2.1.2.10 | 152331_._22_._peg_._486 | -

Genes: 152331_._22_._peg_._1242, 152331_._22_._peg_._978, 152331_._22_._peg_._1475, 152331_._22_._peg_._918, 152331_._22_._peg_._2301, 152331_._22_._peg_._977, 152331_._22_._peg_._1250, 152331_._22_._peg_._679, 152331_._22_._peg_._1753, 152331_._22_._peg_._975, 152331_._22_._peg_._1447, 152331_._22_._peg_._1843, 152331_._22_._peg_._19, 152331_._22_._peg_._1972, 152331_._22_._peg_._2347, 152331_._22_._peg_._976, 152331_._22_._peg_._1127, 152331_._22_._peg_._1634, 152331_._22_._peg_._1785, 152331_._22_._peg_._205, 152331_._22_._peg_._2348, 152331_._22_._peg_._603, 152331_._22_._peg_._871, 152331_._22_._peg_._486, 152331_._22_._peg_._1022, 152331_._22_._peg_._1068, 152331_._22_._peg_._1069, 152331_._22_._peg_._602

Subsystem: Glycine, serine and threonine metabolism